A KEGG organism pathway
Organism: Yersinia enterocolitica WA (Prokaryotes > Bacteria > Enterobacteria > Yersinia)
The steps and any description are KEGG's general ones. This genome's genes are matched to them by orthology.

Genes:
- CH47_2788: bacterial Ig-like domain family protein [K13735]
- CH47_82: invasion plasmid antigen IpaD family protein [K13287]
- CH47_80: secretion system effector C (SseC) like family protein [K13285]

The pathway described above: Bacterial invasion of epithelial cells - Yersinia enterocolitica WA
KEGG pathway yew05100
Class: Human Diseases > Infectious disease: bacterial
